Organism: Escherichia coli K-12 MG1655
Source: ECMDB

## Proteins
1-acyl-sn-glycerol-3-phosphate acyltransferase (plsC, b3018, P26647); Acyl carrier protein (acpP, b1094, P0A6A8); CDP-diacylglycerol--glycerol-3-phosphate 3-phosphatidyltransferase (pgsA, b1912, P0ABF8); CDP-diacylglycerol--serine O-phosphatidyltransferase (pssA, b2585, P23830); Cardiolipin synthase C (clsC, b1046, P75919); Glycerol-3-phosphate acyltransferase (plsB, b4041, P0A7A7); Glycerol-3-phosphate dehydrogenase [NAD(P)+] (gpsA, b3608, P0A6S7); Phosphatidate cytidylyltransferase (cdsA, b0175, P0ABG1); Phosphatidylglycerophosphatase A (pgpA, b0418, P18200); Phosphatidylglycerophosphatase B (pgpB, b1278, P0A924); Phosphatidylserine decarboxylase proenzyme (psd, b4160, P0A8K1)

## Metabolites
CDP-DG(19:1(9Z)/18:1(9Z)); CL(15:0cyclo/16:0/17:0cycw7c/17:0cycw7c); Carbon dioxide; Coenzyme A; Cytidine monophosphate; Cytidine triphosphate; DG(19:1(9Z)/18:1(9Z)/0:0); Dihydroxyacetone phosphate; Ethanolamine; Glycerol 3-phosphate; Hydrogen ion; L-Serine; LPA(18:1(9Z)/0:0); NADP; NADPH; Octadecenoyl-CoA (N-C18:1CoA); PE(17:0cycw7c/17:0cycw7c); PG(15:0/16:1); PGP(16:0/16:0); PGP(18:1(9Z)/18:1(9Z)); PS(17:0/17:0); PS(19:iso/18:1(9Z)); Phosphate; Pyrophosphate; Stearoyl-CoA; Water

## Reactions of these enzymes among the pathway's metabolites
1. Dihydroxyacetone phosphate + Hydrogen Ion + NADPH => NADP + Glycerol 3-phosphate; enzyme: Glycerol-3-phosphate dehydrogenase [NAD(P)+] (gpsA)
2. DG(19:1(9Z)/18:1(9Z)/0:0) + Hydrogen Ion + Cytidine triphosphate => Pyrophosphate + CDP-DG(19:1(9Z)/18:1(9Z)); enzyme: Phosphatidate cytidylyltransferase (cdsA)
3. CDP-DG(19:1(9Z)/18:1(9Z)) + Glycerol 3-phosphate => Hydrogen Ion + Cytidine monophosphate + PGP(18:1(9Z)/18:1(9Z)); enzyme: CDP-diacylglycerol--glycerol-3-phosphate 3-phosphatidyltransferase (pgsA)
4. CDP-DG(19:1(9Z)/18:1(9Z)) + Glycerol 3-phosphate => PGP(16:0/16:0) + Cytidine monophosphate + Hydrogen Ion; enzyme: CDP-diacylglycerol--glycerol-3-phosphate 3-phosphatidyltransferase (pgsA)
5. PGP(16:0/16:0) + Water => PG(15:0/16:1) + Phosphate; enzyme: Phosphatidylglycerophosphatase A (pgpA), Phosphatidylglycerophosphatase B (pgpB)

Pathway: phospholipid biosynthesis CL(15:0cyclo/16:0/17:0cycw7c/17:0cycw7c) (PW001110)